One subsystem of AGORA 1.03 Bifidobacterium longum NCC2705, a genome-scale metabolic model of Bifidobacterium longum NCC2705: 18 reactions and 15 genes.

1. Deoxyribokinase, EC 2.7.1.15
   ATP + 2-deoxy-D-ribose -> 2-deoxy-D-ribose 5-phosphate(2-) + ADP + H+  (cytosol)
   Genes: 206672.9.peg.1826 or 206672.9.peg.289

2. Sedoheptulose 1,7-bisphosphate D-glyceraldehyde-3-phosphate-lyase, EC 4.1.2, 4.1.2.13
   Sedoheptulose 1,7-bisphosphate <-> Dihydroxyacetone phosphate + D-Erythrose 4-phosphate  (cytosol)
   Genes: 206672.9.peg.1294

3. Transaldolase, EC 2.2.1.2
   Glyceraldehyde 3-phosphate + Sedoheptulose 7-phosphate <-> D-Erythrose 4-phosphate + D-Fructose 6-phosphate  (cytosol)
   Genes: 206672.9.peg.414

4. Transketolase, EC 2.2.1.1
   D-Erythrose 4-phosphate + D-xylulose 5-phosphate(2-) <-> D-Fructose 6-phosphate + Glyceraldehyde 3-phosphate  (cytosol)
   Genes: 206672.9.peg.415

5. phosphoketolase
   phosphate + D-xylulose 5-phosphate(2-) <-> Acetyl phosphate + Glyceraldehyde 3-phosphate + H2O  (cytosol)

6. Transketolase, EC 2.2.1.1
   alpha-D-Ribose 5-phosphate + D-xylulose 5-phosphate(2-) <-> Glyceraldehyde 3-phosphate + Sedoheptulose 7-phosphate  (cytosol)
   Genes: 206672.9.peg.415

7. beta-D-Glucose-6-phosphateNADP+ 1-oxoreductase, EC 1.1.1.363, 1.1.1.49
   beta-D-glucose 6-phosphate + NADP+ <-> 6-phospho-D-glucono-1,5-lactone + H+ + NADPH  (cytosol)
   Genes: 206672.9.peg.1185

8. Glucose 6-Phosphate Dehydrogenase, EC 1.1.1.363, 1.1.1.49
   D-Glucose 6-phosphate + NADP+ <-> 6-phospho-D-glucono-1,5-lactone + H+ + NADPH  (cytosol)
   Genes: 206672.9.peg.1185

9. 6-Phosphogluconolactonase, EC 3.1.1.31
   6-phospho-D-glucono-1,5-lactone + H2O -> 6-Phospho-D-gluconate + H+  (cytosol)
   Genes: 206672.9.peg.1187

10. Phosphogluconate Dehydrogenase, EC 1.1.1.351, 1.1.1.44
   6-Phospho-D-gluconate + NADP+ -> CO2 + NADPH + D-ribulose 5-phosphate(2-)  (cytosol)
   Genes: 206672.9.peg.1188

11. Ribulose 5-Phosphate 3-Epimerase, EC 5.1.3.1
   D-ribulose 5-phosphate(2-) <-> D-xylulose 5-phosphate(2-)  (cytosol)
   Genes: 206672.9.peg.452

12. Ribose-5-Phosphate Isomerase, EC 5.3.1.6
   alpha-D-Ribose 5-phosphate <-> D-ribulose 5-phosphate(2-)  (cytosol)
   Genes: 206672.9.peg.1678

13. gluconokinase, EC 2.7.1.12
   ATP + D-gluconate -> 6-Phospho-D-gluconate + ADP + H+  (cytosol)
   Genes: 206672.9.peg.1355

14. Ribokinase, EC 2.7.1.15
   ATP + D-ribose -> ADP + H+ + alpha-D-Ribose 5-phosphate  (cytosol)
   Genes: 206672.9.peg.1826 or 206672.9.peg.289

15. Phosphoribosylpyrophosphate Synthetase, EC 2.7.6.1
   ATP + alpha-D-Ribose 5-phosphate <-> AMP + H+ + 5-Phospho-alpha-D-ribose 1-diphosphate  (cytosol)
   Genes: 206672.9.peg.1163 or 206672.9.peg.667

16. D-Ribulokinase
   ATP + D-ribulose -> ADP + H+ + D-ribulose 5-phosphate(2-)  (cytosol)
   Genes: 206672.9.peg.1010

17. L-ribulokinase (L-ribulose), EC 2.7.1.16
   ATP + L-Ribulose -> ADP + H+ + L-Ribulose 5-phosphate  (cytosol)
   Genes: 206672.9.peg.1010

18. Xylulokinase, EC 2.7.1.17
   ATP + D-xylulose -> ADP + H+ + D-xylulose 5-phosphate(2-)  (cytosol)
   Genes: 206672.9.peg.1762

Subsystem: Pentose phosphate pathway